A KEGG organism pathway
Organism: Enterobacter ludwigii EN-119 (Prokaryotes > Bacteria > Enterobacteria > Enterobacter)
The steps and any description are KEGG's general ones. This genome's genes are matched to them by orthology.

## Genes
* BH714_04490: ribonuclease E [K08300; EC 3.1.26.12]
* BH714_23015: ATP-dependent RNA helicase RhlB [K03732; EC 5.6.2.7]
* BH714_21835: phosphopyruvate hydratase [K01689; EC 4.2.1.11]
* BH714_19970: polyribonucleotide nucleotidyltransferase [K00962; EC 2.7.7.8]
* BH714_02850: ATP-dependent RNA helicase RhlE [K11927; EC 5.6.2.7]
* BH714_16575: ribonuclease R [K12573; EC 3.1.13.1]
* BH714_19980: DEAD/DEAH family ATP-dependent RNA helicase [K05592; EC 5.6.2.7]
* BH714_23190: ATP-dependent DNA helicase RecQ [K03654; EC 5.6.2.4]
* BH714_23025: transcription termination factor Rho [K03628]
* BH714_14685: 6-phosphofructokinase [K00850; EC 2.7.1.11]
* BH714_18055: molecular chaperone DnaK [K04043]
* BH714_16390: chaperonin GroL [K04077; EC 5.6.1.7]
* BH714_16540: RNA chaperone Hfq [K03666]
* BH714_12650: RNA degradosome polyphosphate kinase [K00937; EC 2.7.4.1]
* BH714_07725: polyphosphate kinase 2 [K22468; EC 2.7.4.34]
* BH714_18605: polynucleotide adenylyltransferase [K00970; EC 2.7.7.19]

This pathway is RNA degradation - Enterobacter ludwigii EN-119.
KEGG pathway elg03018
Class: Genetic Information Processing > Folding, sorting and degradation

The correct processing, quality control and turnover of cellular RNA molecules are critical to many aspects in the expression of genetic information. In eukaryotes, two major pathways of mRNA decay exist and both pathways are initiated by poly(A) shortening of the mRNA. In the 5' to 3' pathway, this is followed by decapping which then permits the 5' to 3' exonucleolytic degradation of transcripts. In the 3' to 5' pathway, the exosome, a large multisubunit complex, plays a key role. The exosome exists in archaeal cells, too. In bacteria, endoribonuclease E, a key enzyme involved in RNA decay and processing, organizes a protein complex called degradosome. RNase E or R interacts with the phosphate-dependent exoribonuclease polynucleotide phosphorylase, DEAD-box helicases, and additional factors in the RNA-degrading complex.
